R_bromii_L263 (cumbof/muODE): PWY-8328
Organism: an organism or community that the file does not name
3 reactions and 1 gene.

reaction | equation | compartment | EC | gene rule | PMID
rxn00175_c0: Acetate:CoA ligase (AMP-forming) | ATP + CoA + Acetate → PPi + H+ + AMP + Acetyl-CoA | cytosol | 6.2.1.1 | NZ_DS480325_1_127 | -
rxn00226_c0: ATP:acetate adenylyltransferase | ATP + Acetate → PPi + Acetyl adenylate | cytosol | 6.2.1.1 | NZ_DS480325_1_127 | -
rxn00176_c0: acetyl adenylate:CoA acetyltransferase | CoA + Acetyl adenylate → H+ + AMP + Acetyl-CoA | cytosol | 6.2.1.1 | NZ_DS480325_1_127 | -